SRR9274784.asm1 (Gibbons-Lab/2021_microbiome_course_data): Fatty acid synthesis
Organism: an organism or community that the file does not name
4 reactions and 1 gene.
The model file names no subsystems; reactions are grouped by the subsystem or pathway that their identifiers have in BiGG, VMH, KEGG or MetaCyc, so a group may be only a fragment of its pathway.

- Dodecanoyl-ACP (n-C12:0ACP) + 2 H+ + Malonyl-[acyl-carrier protein] + NADPH -> Acyl carrier protein + CO2 + H2O + NADP+ + Cis-tetradec-7-enoyl-[acyl-carrier protein] (n-C14:1) in the cytosol. Fatty acid biosynthesis (n-C14:1), encoded by k141_737_1. MetaNetX MNXR99417.
- Acetyl-CoA + 23 H+ + 8 Malonyl CoA + 16 NADPH -> 8 CO2 + 9 CoA + 7 H2O + 16 NADP+ + Octadecanoate (n-C18:0) in the cytosol. B-ketoacyl synthetase (octadecanoate) (EC 2.3.1.41), encoded by k141_737_1. MetaNetX MNXR100911.
- Acetyl-CoA + 22 H+ + 8 Malonyl CoA + 15 NADPH -> 8 CO2 + 9 CoA + 7 H2O + 15 NADP+ + Octadecenoate (n-C18:1) in the cytosol. B-ketoacyl synthetase (n-C18:1), encoded by k141_737_1. MetaNetX MNXR100915.
- Acetyl-CoA + 19 H+ + 7 Malonyl CoA + 13 NADPH -> 7 CO2 + 8 CoA + 6 H2O + Hexadecenoate (n-C16:1) + 13 NADP+ in the cytosol. B-ketoacyl synthetase (n-C16:1), encoded by k141_737_1. MetaNetX MNXR100923.